Murein Recycling in Helicobacter fennelliae MRY12 0050
Subsystem of EMBL GEMs Helicobacter fennelliae MRY12 0050, a genome-scale metabolic model of Helicobacter fennelliae MRY12 0050. It holds 8 reactions and 4 genes.
The model file names no subsystems; reactions are grouped by the subsystem or pathway that their identifiers have in BiGG, VMH, KEGG or MetaCyc, so a group may be only a fragment of its pathway.

reaction | equation | compartment | EC | gene rule | PMID
ALAALAD: D-alanine-D-alanine dipeptidase | D-Alanyl-D-alanine + H2O → 2 D-Alanine | cytosol | 3.4.13.22 | WP_034549698.1 | -
MLTGY2pp: Murein lytic transglycosylase (murein4p3p) (periplasm) | Two linked disacharide tetrapeptide and tripeptide murein units (uncrosslinked, middle of chain) → N-Acetyl-D-glucosamine(anhydrous)N-Acetylmuramyl-tripeptide + N-Acetyl-D-glucosamine(anhydrous)N-Acetylmuramyl-tetrapeptide | periplasm | - | WP_023947139.1 or WP_023948920.1 | -
AGM3PApp: N-Acetyl-D-glucosamine(anhydrous)N-Acetylmuramyl-tripeptide amidase (periplasm) | N-Acetyl-D-glucosamine(anhydrous)N-Acetylmuramyl-tripeptide + H2O → L-alanine-D-glutamate-meso-2,6-diaminoheptanedioate + N-Acetyl-D-glucosamine(anhydrous)N-Acetylmuramic acid | periplasm | - | - | -
3PEPTabcpp: Tripeptide (LalaDgluMdap) transport via ABC system (periplasm) | ATP [cytosol] + H2O [cytosol] + L-alanine-D-glutamate-meso-2,6-diaminoheptanedioate [periplasm] → L-alanine-D-glutamate-meso-2,6-diaminoheptanedioate [cytosol] + ADP [cytosol] + H+ [cytosol] + Phosphate [cytosol] | several | - | - | -
LADGMDH: L-alanyl-gamma-D-glutamyl-meso-diaminopimelate hydrolase | L-alanine-D-glutamate-meso-2,6-diaminoheptanedioate + H2O → Meso-2,6-Diaminoheptanedioate + L-alanine-D-glutamate | cytosol | - | - | -
ALAGLUE: L-alanyl-gamma-glutamate epimerase | L-alanine-D-glutamate ⇌ L-alanine-L-glutamate | cytosol | 5.1.1.20 | - | -
LALGP: L-alanyl-gamma-L-glutamate peptidase | L-alanine-L-glutamate + H2O → L-Alanine + L-Glutamate | cytosol | 3.4.13.18 | WP_023947624.1 | -
AGM4PApp: N-Acetyl-D-glucosamine(anhydrous)N-Acetylmuramyl-tetrapeptide amidase (periplasm) | N-Acetyl-D-glucosamine(anhydrous)N-Acetylmuramyl-tetrapeptide + H2O → L-alanine-D-glutamate-meso-2,6-diaminoheptanedioate-D-alanine + N-Acetyl-D-glucosamine(anhydrous)N-Acetylmuramic acid | periplasm | - | - | -

Genes: WP_034549698.1, WP_023947624.1, WP_023947139.1, WP_023948920.1